One subsystem of Path2Models BMID000000141829, a genome-scale metabolic model of Proteus mirabilis (strain HI4320): 49 reactions and 60 genes.
The model assigns no subsystems; reactions are grouped by the KEGG pathway of their KEGG reaction, so a group may be only a fragment of its pathway. Arrows are two-way because the pipeline did not curate directions.

reaction | equation | compartment | EC | gene rule | PMID
L-Glutamate:ammonia ligase (ADP-forming) | H(+) + L-glutamine zwitterion + ADP + phosphate <-> NH4(+) + ATP + L-glutamate | intracellular | 6.3.1.2 | glnA [PMI2882] or glsB [PMI0329] or MetaCyc_GJIW_2939_MONOMER | -
L-Glutamate:NADP+ oxidoreductase (deaminating) | H2O + NADP(+) + L-glutamate <-> H(+) + NH4(+) + 2-oxoglutarate + NADPH | intracellular | 1.4.1.13, 1.4.1.2, 1.4.1.3, 1.4.1.4 | gdhA [PMI3008] or PMI_RS03755 [PMI0764] or PMI_RS18290 [PMI3676] or gltB [PMI3677] or MetaCyc_GJIW_3065_MONOMER or MetaCyc_GJIW_3764_MONOMER or MetaCyc_GJIW_3765_MONOMER | -
N2-Acetyl-L-ornithine:2-oxoglutarate aminotransferase | 2-oxoglutarate + N(2)-acetyl-L-ornithine zwitterion <-> 2-acetamido-5-oxopentanoate + L-glutamate | intracellular | 2.6.1.11 | PMI_RS13935 [PMI2821] or MetaCyc_GJIW_2876_MONOMER | -
N-acetyl-L-glutamate-5-semialdehyde:NADP+ 5-oxidoreductase (phosphrylating) | H(+) + N-acetyl-L-gamma-glutamyl phosphate(3-) + NADPH <-> 2-acetamido-5-oxopentanoate + NADP(+) + phosphate | intracellular | 1.2.1.38 | argC [PMI3237] or MetaCyc_GJIW_3294_MONOMER | -
(S)-1-pyrroline-5-carboxylate:NADP+ oxidoreductase | 2 H2O + (S)-1-pyrroline-5-carboxylate + NADP(+) <-> H(+) + NADPH + L-glutamate | intracellular | 1.5.1.12 | putA [PMI1616] or MetaCyc_GJIW_1636_MONOMER | -
L-Glutamine amidohydrolase | H2O + L-glutamine zwitterion <-> NH4(+) + L-glutamate | intracellular | 1.4.1.13, 1.4.7.1, 3.5.1.2, 3.5.1.38, 4.3.3.6, 6.3.5.4, 6.3.5.5 | glsB [PMI0329] or glnA [PMI2882] or MetaCyc_GJIW_20_MONOMER or MetaCyc_GJIW_21_MONOMER or MetaCyc_GJIW_326_MONOMER or MetaCyc_GJIW_3764_MONOMER or MetaCyc_GJIW_3765_MONOMER | -
(S)-1-pyrroline-5-carboxylate:NAD+ oxidoreductase | 2 H2O + (S)-1-pyrroline-5-carboxylate + NAD(+) <-> H(+) + NADH(2-) + L-glutamate | intracellular | 1.5.1.-, 1.5.1.12 | putA [PMI1616] | -
acetyl-CoA:L-glutamate N-acetyltransferase | H(+) + CoA + N-acetyl-L-glutamate(2-) <-> acetyl-CoA(4-) + L-glutamate | intracellular | 2.1.4.1, 2.3.1.1 | argA [PMI2307] or MetaCyc_GJIW_2353_MONOMER | -
acetyl-CoA:putrescine N-acetyltransferase | H(+) + N-acetylputrescinium + CoA <-> putrescine + acetyl-CoA(4-) | intracellular | 2.3.1.57 | speG [PMI1577] or MetaCyc_GJIW_1594_MONOMER | -
Agmatine amidinohydrolase | H2O + agmatinium(2+) <-> urea + putrescine | intracellular | 3.5.3.11 | speB [PMI2093] or MetaCyc_GJIW_2129_MONOMER | -
L-ornithine carboxy-lyase (putrescine-forming) | H(+) + L-ornithinium(1+) <-> putrescine + CO(2) | intracellular | 4.1.1.17 | speF [PMI0307] or MetaCyc_GJIW_306_MONOMER | -
Urea amidohydrolase | 2 H(+) + urea + H2O <-> CO(2) + 2 NH4(+) | intracellular | 3.5.1.5 | ureA [PMI3683] or PMI_RS18330 [PMI3684] or ureC [PMI3685] or MetaCyc_GJIW_3771_MONOMER or MetaCyc_GJIW_3772_MONOMER or MetaCyc_GJIW_3773_MONOMER | -
ATP:carbamate phosphotransferase | 2 H(+) + carbamoyl phosphate(2-) + ADP <-> CO(2) + NH4(+) + ATP | intracellular | 2.7.2.2 | PMI_RS10835 [PMI2199] or MetaCyc_GJIW_2236_MONOMER | -
L-arginine carboxy-lyase (agmatine-forming) | H(+) + L-argininium(1+) <-> CO(2) + agmatinium(2+) | intracellular | 4.1.1.19 | speA [PMI2094] or MetaCyc_GJIW_2130_MONOMER | -
Carbon-dioxide:ammonia ligase (ADP-forming,carbamate-phosphorylating) | 3 H(+) + carbamoyl phosphate(2-) + 2 ADP + phosphate <-> CO(2) + NH4(+) + H2O + 2 ATP | intracellular | 6.3.4.16 | PMI_RS10835 [PMI2199] | -
N2-succinyl-L-arginine iminohydrolase (decarboxylating) | 2 H(+) + N(2)-(3-carboxylatopropionyl)-L-arginine(1-) + 2 H2O <-> N(2)-succinyl-L-ornithinate(1-) + CO(2) + 2 NH4(+) | intracellular | 2.6.1.69, 3.5.3.23 | - | -
urea-1-carboxylate amidohydrolase | 3 H(+) + urea-1-carboxylate + H2O <-> 2 CO(2) + 2 NH4(+) | intracellular | 3.5.1.54 | MetaCyc_GJIW_3646_MONOMER | -
Creatinine iminohydrolase | H(+) + creatinine + H2O <-> NH4(+) + N-methylhydantoin | intracellular | 3.5.4.1, 3.5.4.21 | PMI_RS07050 [PMI1457] | -
L-glutamate:NAD+ oxidoreductase (deaminating) | H2O + NAD(+) + L-glutamate <-> H(+) + NADH(2-) + NH4(+) + 2-oxoglutarate | intracellular | 1.4.1.2, 1.4.1.3, 1.4.1.4 | gdhA [PMI3008] or PMI_RS03755 [PMI0764] or PMI_RS18290 [PMI3676] or gltB [PMI3677] | -
L-erythro-4-hydroxyglutamate:2-oxoglutarate aminotransferase | 2-oxoglutarate + 4-hydroxy-L-glutamate(1-) <-> L-glutamate + D-4-hydroxy-2-oxoglutarate | intracellular | 2.6.1.1, 2.6.1.23 | PMI_RS03755 [PMI0764] or PMI_RS08325 [PMI1701] | -
D-Aspartate:2-oxoglutarate aminotransferase | 4-hydroxy-L-glutamate(1-) + oxaloacetate <-> D-4-hydroxy-2-oxoglutarate + D-aspartate(1-) | intracellular | 2.6.1.21 | PMI_RS08325 [PMI1701] or PMI_RS03755 [PMI0764] | -
D-4-Hydroxy-2-oxoglutarate glyoxylate-lyase | pyruvate + glyoxylate <-> D-4-hydroxy-2-oxoglutarate | intracellular | 4.1.1.3, 4.1.2.14, 4.1.3.16 | PMI_RS10580 [PMI2147] or PMI_RS13610 [PMI2761] | -
L-Glutamate 5-semialdehyde:NAD+ oxidoreductase | H2O + L-glutamic 5-semialdehyde zwitterion + NAD(+) <-> 2 H(+) + NADH(2-) + L-glutamate | intracellular | 1.5.1.12 | putA [PMI1616] | -
ATP:L-glutamate 5-phosphotransferase | ATP + L-glutamate <-> L-gamma-glutamyl phosphate(2-) + ADP | intracellular | 2.7.2.11 | proB [PMI0369] or MetaCyc_GJIW_365_MONOMER | -
L-glutamate-5-semialdehyde:NADP+ 5-oxidoreductase (phosphorylating) | H(+) + L-gamma-glutamyl phosphate(2-) + NADPH <-> L-glutamic 5-semialdehyde zwitterion + NADP(+) + phosphate | intracellular | 1.2.1.41 | proA [PMI0370] or MetaCyc_GJIW_366_MONOMER | -
R03314 | H(+) + H2O + (S)-1-pyrroline-5-carboxylate <-> L-glutamic 5-semialdehyde zwitterion | intracellular | - | - | -
L-Proline:NADP+ 5-oxidoreductase | 2 H(+) + (S)-1-pyrroline-5-carboxylate + NADPH <-> L-proline + NADP(+) | intracellular | 1.5.1.2 | proC [PMI0335] or putA [PMI1616] or MetaCyc_GJIW_332_MONOMER | -
trans-4-Hydroxy-L-proline:NADP+ 5-oxidoreductase | H(+) + H(+) + NADPH + 1-pyrroline-3-hydroxy-5-carboxylate <-> NADP(+) + trans-4-hydroxy-L-proline zwitterion | intracellular | 1.5.1.12, 1.5.1.2 | proC [PMI0335] | -
trans-4-Hydroxy-L-proline:NAD+ 5-oxidoreductase | H(+) + H(+) + NADH(2-) + 1-pyrroline-3-hydroxy-5-carboxylate <-> NAD(+) + trans-4-hydroxy-L-proline zwitterion | intracellular | 1.5.1.12, 1.5.1.2 | proC [PMI0335] | -
trans-4-Hydroxy-L-proline:(acceptor) oxidoreductase | H(+) + FADH2 + 1-pyrroline-3-hydroxy-5-carboxylate <-> trans-4-hydroxy-L-proline zwitterion + FAD | intracellular | 1.5.-.-, 1.5.1.12, 1.5.99.8 | proC [PMI0335] | -
L-Proline:NAD+ 5-oxidoreductase | H(+) + H(+) + NADH(2-) + (S)-1-pyrroline-5-carboxylate <-> L-proline + NAD(+) | intracellular | 1.5.1.2, 1.5.99.8 | proC [PMI0335] or putA [PMI1616] | -
L-1-Pyrroline-3-hydroxy-5-carboxylate:NAD+ oxidoreductase | 2 H2O + NAD(+) + 1-pyrroline-3-hydroxy-5-carboxylate <-> H(+) + NADH(2-) + 4-hydroxy-L-glutamate(1-) | intracellular | 1.5.1.-, 1.5.1.12 | putA [PMI1616] or MetaCyc_GJIW_1636_MONOMER | -
L-1-Pyrroline-3-hydroxy-5-carboxylate:NADP+ oxidoreductase | 2 H2O + NADP(+) + 1-pyrroline-3-hydroxy-5-carboxylate <-> H(+) + 4-hydroxy-L-glutamate(1-) + NADPH | intracellular | 1.5.1.12 | putA [PMI1616] | -
L-erythro-4-Hydroxyglutamate:NAD+ oxidoreductase | H2O + L-4-hydroxyglutamate semialdehyde + NAD(+) <-> 2 H(+) + NADH(2-) + 4-hydroxy-L-glutamate(1-) | intracellular | 1.5.1.12, 1.5.99.8 | putA [PMI1616] | -
N4-Acetylaminobutanal:NAD+ oxidoreductase | 2 H(+) + NADH(2-) + 4-acetamidobutanoate <-> 4-acetamidobutanal + H2O + NAD(+) | intracellular | 1.2.1.3 | MetaCyc_GJIW_2150_MONOMER | -
N-succinyl-L-glutamate 5-semialdehyde:NAD+ oxidoreductase | 2 H(+) + NADH(2-) + N-(3-carboxylatopropanoyl)-L-glutamate(3-) <-> N-succinyl-L-glutamic 5-semialdehyde(2-) + H2O + NAD(+) | intracellular | 1.2.1.71 | MetaCyc_GJIW_2150_MONOMER | -
N2-(D-1-carboxyethyl)-L-arginine:NAD+ oxidoreductase (L-arginine-forming) | H2O + D-octopine dizwitterion + NAD(+) <-> H(+) + NADH(2-) + pyruvate + L-argininium(1+) | intracellular | 1.5.1.11 | MetaCyc_GJIW_236_MONOMER | -
2-(Nomega-L-arginino)succinate arginine-lyase (fumarate-forming) | L-argininium(1+) + fumarate(2-) <-> (N(omega)-L-arginino)succinate(1-) | intracellular | 4.3.2.1 | argH [PMI3240] or MetaCyc_GJIW_3297_MONOMER | -
L-Citrulline:L-aspartate ligase (AMP-forming) | H(+) + diphosphate(3-) + AMP + (N(omega)-L-arginino)succinate(1-) <-> L-citrulline zwitterion + ATP + L-aspartate(1-) | intracellular | 6.3.4.5 | PMI_RS16015 [PMI3239] or MetaCyc_GJIW_3296_MONOMER | -
Carbamoyl-phosphate:L-ornithine carbamoyltransferase | H(+) + L-citrulline zwitterion + phosphate <-> L-ornithinium(1+) + carbamoyl phosphate(2-) | intracellular | 2.1.3.3 | argF [PMI3457] or MetaCyc_GJIW_3542_MONOMER | -
N2-Acetyl-L-ornithine amidohydrolase | H2O + N(2)-acetyl-L-ornithine zwitterion <-> L-ornithinium(1+) + acetate | intracellular | 3.5.1.14, 3.5.1.16 | argE [PMI3236] or MetaCyc_GJIW_3293_MONOMER | -
N2-Acetyl-L-ornithine:L-glutamate N-acetyltransferase | L-ornithinium(1+) + N-acetyl-L-glutamate(2-) <-> N(2)-acetyl-L-ornithine zwitterion + L-glutamate | intracellular | 2.3.1.35 | argE [PMI3236] | -
N-succinyl-L-glutamate amidohydrolase | succinate(2-) + L-glutamate <-> N-(3-carboxylatopropanoyl)-L-glutamate(3-) + H2O | intracellular | 3.5.1.96 | - | -
N2-succinyl-L-ornithine:2-oxoglutarate 5-aminotransferase | N(2)-succinyl-L-ornithinate(1-) + 2-oxoglutarate <-> N-succinyl-L-glutamic 5-semialdehyde(2-) + L-glutamate | intracellular | 2.6.1.81 | MetaCyc_GJIW_2876_MONOMER | -
N-acetyl-L-citrulline amidohydrolase | H2O + N-acetyl-L-citrullinate <-> L-citrulline zwitterion + acetate | intracellular | 3.5.1.16, 3.5.1.- | argE [PMI3236] or MetaCyc_GJIW_3293_MONOMER | -
N-Acetylputrescine acetylhydrolase | putrescine + acetate <-> N-acetylputrescinium + H2O | intracellular | 3.5.1.62 | speG [PMI1577] | -
L-proline:(acceptor) oxidoreductase | H(+) + AH2 + (S)-1-pyrroline-5-carboxylate <-> L-proline + an oxidized electron acceptor | intracellular | 1.5.99.8 | putA [PMI1616] or proC [PMI0335] | -
proline racemase | D-proline zwitterion <-> L-proline | intracellular | 5.1.1.4 | - | -
ATP:N-acetyl-L-glutamate 5-phosphotransferase | ATP + N-acetyl-L-glutamate(2-) <-> N-acetyl-L-gamma-glutamyl phosphate(3-) + ADP | intracellular | 2.7.2.8 | argB [PMI3238] or MetaCyc_GJIW_3295_MONOMER | -

Genes: ureA, PMI_RS18330, ureC, MetaCyc_GJIW_3771_MONOMER, MetaCyc_GJIW_3772_MONOMER, MetaCyc_GJIW_3773_MONOMER, PMI_RS10835, MetaCyc_GJIW_2236_MONOMER, PMI_RS16015, MetaCyc_GJIW_3296_MONOMER, argH, MetaCyc_GJIW_3297_MONOMER, gdhA, PMI_RS03755, PMI_RS18290, gltB, MetaCyc_GJIW_3065_MONOMER, MetaCyc_GJIW_3764_MONOMER, MetaCyc_GJIW_3765_MONOMER, glnA, glsB, MetaCyc_GJIW_2939_MONOMER, MetaCyc_GJIW_20_MONOMER, MetaCyc_GJIW_21_MONOMER, MetaCyc_GJIW_326_MONOMER, putA, MetaCyc_GJIW_1636_MONOMER, argF, MetaCyc_GJIW_3542_MONOMER, argA, MetaCyc_GJIW_2353_MONOMER, argB, MetaCyc_GJIW_3295_MONOMER, argC, MetaCyc_GJIW_3294_MONOMER, PMI_RS13935, MetaCyc_GJIW_2876_MONOMER, argE, MetaCyc_GJIW_3293_MONOMER, proC, MetaCyc_GJIW_332_MONOMER, PMI_RS08325, PMI_RS10580, PMI_RS13610, speA, MetaCyc_GJIW_2130_MONOMER, speB, MetaCyc_GJIW_2129_MONOMER, speF, MetaCyc_GJIW_306_MONOMER, proB, MetaCyc_GJIW_365_MONOMER, proA, MetaCyc_GJIW_366_MONOMER, speG, MetaCyc_GJIW_1594_MONOMER, PMI_RS07050, MetaCyc_GJIW_2150_MONOMER, MetaCyc_GJIW_3646_MONOMER, MetaCyc_GJIW_236_MONOMER

Subsystem: Arginine and proline metabolism